Pathway: Biosynthesis of secondary metabolites - Verrucomicrobia bacterium IMCC26134 (part 2 of 2)
KEGG pathway vba01110
Organism: Verrucomicrobia bacterium IMCC26134 (Prokaryotes > Bacteria > Verrucomicrobiota > unclassified Verrucomicrobia)
Genes are placed on KEGG's reference pathway by orthology. The organism may not use every step.

## Further reactions
  trans,trans-Farnesyl diphosphate <=> di-trans,poly-cis-Undecaprenyl diphosphate. trans,trans-Farnesyl diphosphate + 8 Isopentenyl diphosphate <=> di-trans,poly-cis-Undecaprenyl diphosphate + 8 Diphosphate (R06447, EC 2.5.1.31). Catalysed by undecaprenyl diphosphate synthase: IMCC26134_01660.
  trans,trans-Farnesyl diphosphate <=> all-trans-Octaprenyl diphosphate. trans,trans-Farnesyl diphosphate + 5 Isopentenyl diphosphate <=> all-trans-Octaprenyl diphosphate + 5 Diphosphate (R09248, EC 2.5.1.90). Catalysed by octaprenyl-diphosphate synthase: IMCC26134_00985.
  S-Farnesyl protein <=> Protein C-terminal S-farnesyl-L-cysteine. S-Farnesyl protein + H2O <=> Protein C-terminal S-farnesyl-L-cysteine + Peptide (R09845, EC 3.4.24.84). Catalysed by STE24 endopeptidase: IMCC26134_07400.
  Acyl-carrier protein + Malonyl-CoA <=> Malonyl-[acyl-carrier protein]. Malonyl-CoA + Acyl-carrier protein <=> CoA + Malonyl-[acyl-carrier protein] (R01626, EC 2.3.1.39). Catalysed by [acyl-carrier-protein] S-malonyltransferase: IMCC26134_03340.
  Acetyl-CoA <=> Malonyl-CoA. ATP + Acetyl-CoA + HCO3- <=> ADP + Orthophosphate + Malonyl-CoA (R00742, EC 6.4.1.2). Catalysed by acetyl-CoA carboxylase, biotin carboxylase subunit: IMCC26134_00285; acetyl-CoA carboxylase carboxyl transferase subunit alpha: IMCC26134_06790; acetyl-CoA carboxylase carboxyl transferase subunit beta: IMCC26134_10090; acetyl-CoA carboxylase biotin carboxyl carrier protein: IMCC26134_00290.
  Acetaldehyde <=> Acetate. Acetaldehyde + NAD+ + H2O <=> Acetate + NADH + H+ (R00710, EC 1.2.1.3). Catalysed by aldehyde dehydrogenase (NAD+): IMCC26134_07935.
  Acetate <=> Acetyl-CoA. ATP + Acetate + CoA <=> AMP + Diphosphate + Acetyl-CoA (R00235, EC 6.2.1.1). Catalysed by acetyl-CoA synthetase: IMCC26134_05790.
  cis-beta-D-Glucosyl-2-hydroxycinnamate <=> cis-2-Hydroxycinnamate. cis-beta-D-Glucosyl-2-hydroxycinnamate + H2O <=> cis-2-Hydroxycinnamate + D-Glucose (R04998, EC 3.2.1.21). Catalysed by beta-glucosidase: IMCC26134_08415, IMCC26134_12475; beta-glucosidase: IMCC26134_09055.
  Malonyl-CoA <=> Dodecanoyl-[acyl-carrier protein]. Malonyl-CoA + Acetyl-CoA <=> Dodecanoyl-[acyl-carrier protein] (R11671). Catalysed by 3-oxoacyl-[acyl-carrier protein] reductase: IMCC26134_00620, IMCC26134_06185, IMCC26134_09810; enoyl-[acyl-carrier protein] reductase I: IMCC26134_06595; [acyl-carrier-protein] S-malonyltransferase: IMCC26134_03340.
  L-Aspartate <=> Oxaloacetate. L-Aspartate + 2-Oxoglutarate <=> Oxaloacetate + L-Glutamate (R00355, EC 2.6.1.1). Catalysed by aspartate aminotransferase: IMCC26134_06615.
  Pyruvate <=> Phosphoenolpyruvate. ATP + Pyruvate <=> ADP + Phosphoenolpyruvate (R00200, EC 2.7.1.40). Catalysed by pyruvate kinase: IMCC26134_13810.
  Pyruvate <=> Acetyl-CoA. Pyruvate + CoA + NAD+ <=> Acetyl-CoA + CO2 + NADH + H+ (R00209, EC 1.2.1.104). Catalysed by pyruvate dehydrogenase E1 component subunit alpha: IMCC26134_02800; pyruvate dehydrogenase E1 component subunit beta: IMCC26134_02795; dihydrolipoyl dehydrogenase: IMCC26134_03360, IMCC26134_07630; pyruvate dehydrogenase E2 component (dihydrolipoyllysine-residue acetyltransferase): IMCC26134_02790.
  Pyruvate <=> Acetyl-CoA. 2 Reduced ferredoxin + Acetyl-CoA + CO2 + 2 H+ <=> 2 Oxidized ferredoxin + Pyruvate + CoA (R01196, EC 1.2.7.1, 1.2.7.11). Catalysed by 2-oxoglutarate/2-oxoacid ferredoxin oxidoreductase subunit alpha: IMCC26134_04345; 2-oxoglutarate/2-oxoacid ferredoxin oxidoreductase subunit beta: IMCC26134_04350; pyruvate-ferredoxin/flavodoxin oxidoreductase: IMCC26134_01740.
  Oxaloacetate <=> Phosphoenolpyruvate. GTP + Oxaloacetate <=> GDP + Phosphoenolpyruvate + CO2 (R00431, EC 4.1.1.32). Catalysed by phosphoenolpyruvate carboxykinase (GTP): IMCC26134_12730.
  Oxaloacetate <=> Phosphoenolpyruvate. ITP + Oxaloacetate <=> IDP + Phosphoenolpyruvate + CO2 (R00726, EC 4.1.1.32). Catalysed by phosphoenolpyruvate carboxykinase (GTP): IMCC26134_12730.
  Sinapyl alcohol <=> Syringyl lignin (R03919, EC 1.11.1.21). Catalysed by catalase-peroxidase: IMCC26134_01870.
  L-Tyrosine <=> 3-(4-Hydroxyphenyl)pyruvate. L-Tyrosine + 2-Oxoglutarate <=> 3-(4-Hydroxyphenyl)pyruvate + L-Glutamate (R00734, EC 2.6.1.1, 2.6.1.9). Catalysed by aspartate aminotransferase: IMCC26134_06615; histidinol-phosphate aminotransferase: IMCC26134_01265, IMCC26134_12975.
  Coniferyl alcohol <=> Guaiacyl lignin (R02596, EC 1.11.1.21). Catalysed by catalase-peroxidase: IMCC26134_01870.
  4-Coumaryl alcohol <=> p-Hydroxyphenyl lignin (R04007, EC 1.11.1.21). Catalysed by catalase-peroxidase: IMCC26134_01870.
  Dimethylallyl diphosphate <=> tRNA containing 6-isopentenyladenosine. Dimethylallyl diphosphate + tRNA adenine <=> Diphosphate + tRNA containing 6-isopentenyladenosine (R01122, EC 2.5.1.75). Catalysed by tRNA dimethylallyltransferase: IMCC26134_05445.
  Dimethylallyl diphosphate <=> 1-Hydroxy-2-methyl-2-butenyl 4-diphosphate. Dimethylallyl diphosphate + 2 Oxidized ferredoxin + H2O <=> 1-Hydroxy-2-methyl-2-butenyl 4-diphosphate + 2 Reduced ferredoxin + 2 H+ (R08210, EC 1.17.7.4). Catalysed by 4-hydroxy-3-methylbut-2-en-1-yl diphosphate reductase: IMCC26134_07330.
  2-Oxoglutarate <=> Succinyl-CoA. 2 Reduced ferredoxin + Succinyl-CoA + CO2 + 2 H+ <=> 2 Oxidized ferredoxin + 2-Oxoglutarate + CoA (R01197, EC 1.2.7.11, 1.2.7.3). Catalysed by 2-oxoglutarate/2-oxoacid ferredoxin oxidoreductase subunit alpha: IMCC26134_04345; 2-oxoglutarate/2-oxoacid ferredoxin oxidoreductase subunit beta: IMCC26134_04350.
  2-Oxoglutarate <=> Succinyl-CoA. 2-Oxoglutarate + CoA + NAD+ <=> Succinyl-CoA + CO2 + NADH + H+ (R08549, EC 1.2.1.105). Catalysed by 2-oxoglutarate dehydrogenase E1 component: sucA (IMCC26134_03370); dihydrolipoyl dehydrogenase: IMCC26134_03360, IMCC26134_07630; 2-oxoglutarate dehydrogenase E2 component (dihydrolipoamide succinyltransferase): IMCC26134_03365.
  L-Glutamate <=> 2-Oxoglutarate. 2 L-Glutamate + NADP+ <=> L-Glutamine + 2-Oxoglutarate + NADPH + H+ (R00114, EC 1.4.1.13). Catalysed by glutamate synthase (NADPH) large chain: IMCC26134_00195; glutamate synthase (NADPH) small chain: IMCC26134_00200.
  L-Glutamate <=> L-Glutamyl 5-phosphate. ATP + L-Glutamate <=> ADP + L-Glutamyl 5-phosphate (R00239, EC 2.7.2.11). Catalysed by glutamate 5-kinase: IMCC26134_08385.
  L-Glutamate <=> N-Acetyl-L-glutamate. Acetyl-CoA + L-Glutamate <=> CoA + N-Acetyl-L-glutamate (R00259, EC 2.3.1.1). Catalysed by glutamate N-acetyltransferase / amino-acid N-acetyltransferase: IMCC26134_15225; amino-acid N-acetyltransferase: IMCC26134_08790.
  N-Acetyl-L-glutamate <=> N-Acetyl-L-glutamate 5-phosphate. ATP + N-Acetyl-L-glutamate <=> ADP + N-Acetyl-L-glutamate 5-phosphate (R02649, EC 2.7.2.8). Catalysed by acetylglutamate kinase: IMCC26134_15220.
  Uroporphyrinogen I <=> Coproporphyrinogen I. Uroporphyrinogen I <=> Coproporphyrinogen I + 4 CO2 (R04972, EC 4.1.1.37). Catalysed by uroporphyrinogen decarboxylase: IMCC26134_07470.
  Coproporphyrinogen III <=> Coproporphyrin III. Coproporphyrinogen III + 3 Oxygen <=> Coproporphyrin III + 3 Hydrogen peroxide (R04178, EC 1.3.3.15). Catalysed by protoporphyrinogen/coproporphyrinogen III oxidase: IMCC26134_07475.
  Heme <=> Heme O. Heme + H2O + trans,trans-Farnesyl diphosphate <=> Heme O + Diphosphate (R07411, EC 2.5.1.141). Catalysed by heme o synthase: IMCC26134_02305.
  Heme O <=> Heme A. Heme O + H2O + 2 Acceptor <=> Heme A + 2 Reduced acceptor (R07412, EC 1.17.99.9). Catalysed by heme a synthase: IMCC26134_02310.
  3-Phospho-D-glycerate <=> 3-Phospho-D-glyceroyl phosphate. ATP + 3-Phospho-D-glycerate <=> ADP + 3-Phospho-D-glyceroyl phosphate (R01512, EC 2.7.2.3). Catalysed by phosphoglycerate kinase: pgk (IMCC26134_06405).
  3-Phospho-D-glycerate <=> 3-Phosphonooxypyruvate. 3-Phospho-D-glycerate + NAD+ <=> 3-Phosphonooxypyruvate + NADH + H+ (R01513, EC 1.1.1.95). Catalysed by D-3-phosphoglycerate dehydrogenase / 2-oxoglutarate reductase: IMCC26134_08985, IMCC26134_10020.
  L-Serine <=> O-Phospho-L-serine. O-Phospho-L-serine + H2O <=> L-Serine + Orthophosphate (R00582, EC 3.1.3.3). Catalysed by phosphoserine phosphatase: IMCC26134_05910.
  L-Cystathionine <=> L-Homocysteine. L-Cystathionine + H2O <=> L-Homocysteine + Ammonia + Pyruvate (R01286, EC 4.4.1.13). Catalysed by cysteine-S-conjugate beta-lyase: IMCC26134_14455.
  L-Homocysteine <=> L-Methionine. 5-Methyltetrahydrofolate + L-Homocysteine <=> Tetrahydrofolate + L-Methionine (R00946, EC 2.1.1.13). Catalysed by 5-methyltetrahydrofolate--homocysteine methyltransferase: IMCC26134_01530, IMCC26134_01535.
  2-(2'-Methylthio)ethylmalic acid <=> 3-(2'-Methylthio)ethylmalic acid (R08620, EC 4.2.1.170). Catalysed by 3-isopropylmalate/(R)-2-methylmalate dehydratase large subunit: IMCC26134_02415.
  2-Oxo-5-methylthiopentanoic acid <=> Homomethionine. 2-Oxo-5-methylthiopentanoic acid + L-Amino acid <=> Homomethionine + 2-Oxo acid (R08622, EC 2.6.1.-). Catalysed by branched-chain amino acid aminotransferase: IMCC26134_02450, IMCC26134_05485, IMCC26134_10875.
  2-Phospho-D-glycerate <=> Phosphoenolpyruvate. 2-Phospho-D-glycerate <=> Phosphoenolpyruvate + H2O (R00658, EC 4.2.1.11). Catalysed by enolase 1/2/3: eno (IMCC26134_07045).
  2-Phospho-D-glycerate <=> 3-Phospho-D-glycerate (R01518, EC 5.4.2.12). Catalysed by 2,3-bisphosphoglycerate-independent phosphoglycerate mutase: IMCC26134_05975.
  Ammonia <=> L-Glutamine. L-Glutamine + H2O <=> L-Glutamate + Ammonia (R00256, EC 3.5.1.2, 6.3.5.5). Catalysed by glutaminase: IMCC26134_13785; carbamoyl-phosphate synthase large subunit: carB; carbamoyl-phosphate synthase small subunit: IMCC26134_11775.
  L-Proline <=> (S)-1-Pyrroline-5-carboxylate. L-Proline + NAD+ <=> (S)-1-Pyrroline-5-carboxylate + NADH + H+ (R01248, EC 1.5.1.2). Catalysed by pyrroline-5-carboxylate reductase: IMCC26134_04485.
  L-Proline <=> (S)-1-Pyrroline-5-carboxylate. L-Proline + NADP+ <=> (S)-1-Pyrroline-5-carboxylate + NADPH + H+ (R01251, EC 1.5.1.2). Catalysed by pyrroline-5-carboxylate reductase: IMCC26134_04485.
  ATP + Glycerol <=> ADP + sn-Glycerol 3-phosphate (R00847, EC 2.7.1.30). Catalysed by glycerol kinase: IMCC26134_01985, glpK (IMCC26134_13415).
  Links D-Glyceraldehyde and D-Glycerate. D-Glyceraldehyde + NAD+ + H2O <=> D-Glycerate + NADH + H+ (R01752, EC 1.2.1.3). Catalysed by aldehyde dehydrogenase (NAD+): IMCC26134_07935.
  CDP-diacylglycerol <=> Phosphatidylserine. CDP-diacylglycerol + L-Serine <=> CMP + Phosphatidylserine (R01800, EC 2.7.8.8). Catalysed by CDP-diacylglycerol---serine O-phosphatidyltransferase: IMCC26134_14045.
  Phosphatidylserine <=> Phosphatidylethanolamine. Phosphatidylserine <=> Phosphatidylethanolamine + CO2 (R02055, EC 4.1.1.65). Catalysed by phosphatidylserine decarboxylase: IMCC26134_10150.
  Phosphatidate <=> CDP-diacylglycerol. CTP + Phosphatidate <=> Diphosphate + CDP-diacylglycerol (R01799, EC 2.7.7.41). Catalysed by phosphatidate cytidylyltransferase: IMCC26134_01665.
  Phosphatidate <=> 1-Acyl-sn-glycerol 3-phosphate. Phosphatidate + CoA <=> 1-Acyl-sn-glycerol 3-phosphate + Acyl-CoA (R02241, EC 2.3.1.51). Catalysed by 1-acyl-sn-glycerol-3-phosphate acyltransferase: IMCC26134_06755.
  1,2-Diacyl-sn-glycerol <=> Phosphatidate. ATP + 1,2-Diacyl-sn-glycerol <=> ADP + Phosphatidate (R02240, EC 2.7.1.107). Catalysed by diacylglycerol kinase (ATP): IMCC26134_05435.
  ADP <=> ATP. ATP + NDP <=> ADP + Nucleoside triphosphate (R00331, EC 2.7.4.6). Catalysed by nucleoside-diphosphate kinase: IMCC26134_08125.
  L-Glutamate 5-semialdehyde <=> L-Glutamyl 5-phosphate. L-Glutamate 5-semialdehyde + Orthophosphate + NADP+ <=> L-Glutamyl 5-phosphate + NADPH + H+ (R03313, EC 1.2.1.41). Catalysed by glutamate-5-semialdehyde dehydrogenase: proA (IMCC26134_14945).
  N-Acetyl-L-glutamate 5-semialdehyde <=> N-Acetyl-L-glutamate 5-phosphate. N-Acetyl-L-glutamate 5-semialdehyde + Orthophosphate + NADP+ <=> N-Acetyl-L-glutamate 5-phosphate + NADPH + H+ (R03443, EC 1.2.1.38). Catalysed by N-acetyl-gamma-glutamyl-phosphate reductase: IMCC26134_00275.
  sn-Glycerol 3-phosphate <=> Glycerone phosphate. sn-Glycerol 3-phosphate + NAD+ <=> Glycerone phosphate + NADH + H+ (R00842, EC 1.1.1.94). Catalysed by glycerol-3-phosphate dehydrogenase (NAD(P)+): IMCC26134_11215.
  sn-Glycerol 3-phosphate <=> Glycerone phosphate. sn-Glycerol 3-phosphate + NADP+ <=> Glycerone phosphate + NADPH + H+ (R00844, EC 1.1.1.94). Catalysed by glycerol-3-phosphate dehydrogenase (NAD(P)+): IMCC26134_11215.
  sn-Glycerol 3-phosphate <=> Glycerone phosphate. sn-Glycerol 3-phosphate + FAD <=> Glycerone phosphate + FADH2 (R00848, EC 1.1.5.3). Catalysed by glycerol-3-phosphate dehydrogenase: IMCC26134_13410.
  sn-Glycerol 3-phosphate <=> 1-Acyl-sn-glycerol 3-phosphate. Acyl phosphate + sn-Glycerol 3-phosphate <=> 1-Acyl-sn-glycerol 3-phosphate + Orthophosphate (R12241, EC 2.3.1.275). Catalysed by acyl phosphate:glycerol-3-phosphate acyltransferase: IMCC26134_08980.
  D-Ribulose 5-phosphate <=> D-Xylulose 5-phosphate (R01529, EC 5.1.3.1). Catalysed by ribulose-phosphate 3-epimerase: IMCC26134_05630.
  2-Polyprenyl-6-methoxy-1,4-benzoquinone <=> 2-Polyprenyl-3-methyl-6-methoxy-1,4-benzoquinone. 2-Polyprenyl-6-methoxy-1,4-benzoquinone + S-Adenosyl-L-methionine <=> 2-Polyprenyl-3-methyl-6-methoxy-1,4-benzoquinone + S-Adenosyl-L-homocysteine (R08774). Catalysed by demethylmenaquinone methyltransferase / 2-methoxy-6-polyprenyl-1,4-benzoquinol methylase: IMCC26134_08350.
  D-Fructose 6-phosphate <=> D-Fructose 1,6-bisphosphate. ATP + D-Fructose 6-phosphate <=> ADP + D-Fructose 1,6-bisphosphate (R00756, EC 2.7.1.11). Catalysed by ATP-dependent phosphofructokinase / diphosphate-dependent phosphofructokinase: IMCC26134_14495.
  D-Fructose 1,6-bisphosphate <=> Glycerone phosphate + D-Glyceraldehyde 3-phosphate (R01068, EC 4.1.2.13). Catalysed by fructose-bisphosphate aldolase, class II: IMCC26134_08830.
  D-Glyceraldehyde 3-phosphate <=> Glycerone phosphate (R01015, EC 5.3.1.1). Catalysed by triosephosphate isomerase (TIM): tpiA (IMCC26134_06410).
  D-Glyceraldehyde 3-phosphate <=> 3-Phospho-D-glyceroyl phosphate. D-Glyceraldehyde 3-phosphate + Orthophosphate + NAD+ <=> 3-Phospho-D-glyceroyl phosphate + NADH + H+ (R01061, EC 1.2.1.12). Catalysed by glyceraldehyde 3-phosphate dehydrogenase (phosphorylating): IMCC26134_06400.
  D-Glyceraldehyde 3-phosphate + D-Fructose 6-phosphate <=> D-Erythrose 4-phosphate + D-Xylulose 5-phosphate. D-Fructose 6-phosphate + D-Glyceraldehyde 3-phosphate <=> D-Erythrose 4-phosphate + D-Xylulose 5-phosphate (R01067, EC 2.2.1.1). Catalysed by transketolase: IMCC26134_01975, IMCC26134_01980, IMCC26134_03910.
  D-Glyceraldehyde 3-phosphate + Sedoheptulose 7-phosphate <=> D-Xylulose 5-phosphate + D-Ribose 5-phosphate. Sedoheptulose 7-phosphate + D-Glyceraldehyde 3-phosphate <=> D-Ribose 5-phosphate + D-Xylulose 5-phosphate (R01641, EC 2.2.1.1). Catalysed by transketolase: IMCC26134_01975, IMCC26134_01980, IMCC26134_03910.
  D-Ribose 5-phosphate <=> 5-Phospho-alpha-D-ribose 1-diphosphate. ATP + D-Ribose 5-phosphate <=> AMP + 5-Phospho-alpha-D-ribose 1-diphosphate (R01049, EC 2.7.6.1). Catalysed by ribose-phosphate pyrophosphokinase: IMCC26134_06440.
  D-Ribose 5-phosphate <=> D-Ribulose 5-phosphate (R01056, EC 5.3.1.6). Catalysed by ribose 5-phosphate isomerase B: IMCC26134_03430.
  D-Glyceraldehyde 3-phosphate + Sedoheptulose 7-phosphate <=> D-Erythrose 4-phosphate + D-Fructose 6-phosphate. Sedoheptulose 7-phosphate + D-Glyceraldehyde 3-phosphate <=> D-Erythrose 4-phosphate + D-Fructose 6-phosphate (R08575, EC 2.2.1.2). Catalysed by transaldolase: IMCC26134_01415.
  D-Fructose 6-phosphate <=> D-Fructose 1,6-bisphosphate. Diphosphate + D-Fructose 6-phosphate <=> Orthophosphate + D-Fructose 1,6-bisphosphate (R00764, EC 2.7.1.90). Catalysed by diphosphate-dependent phosphofructokinase: IMCC26134_11620; ATP-dependent phosphofructokinase / diphosphate-dependent phosphofructokinase: IMCC26134_14495.
  L-2-Aminoadipate <=> 2-Oxoadipate. L-2-Aminoadipate + 2-Oxoglutarate <=> 2-Oxoadipate + L-Glutamate (R01939, EC 2.6.1.39). Catalysed by 2-aminoadipate transaminase: IMCC26134_00910.
  2-Oxoadipate <=> Glutaryl-CoA. 2-Oxoadipate + CoA + NAD+ <=> Glutaryl-CoA + CO2 + NADH + H+ (R01933, EC 1.2.1.-). Catalysed by dihydrolipoyl dehydrogenase: IMCC26134_03360, IMCC26134_07630; 2-oxoglutarate dehydrogenase E2 component (dihydrolipoamide succinyltransferase): IMCC26134_03365.
  Indole <=> L-Tryptophan. L-Serine + Indole <=> L-Tryptophan + H2O (R00674, EC 4.2.1.20). Catalysed by tryptophan synthase alpha chain: IMCC26134_02205; tryptophan synthase beta chain: IMCC26134_04925.
  Urea <=> Urea-1-carboxylate. ATP + Urea + HCO3- <=> ADP + Orthophosphate + Urea-1-carboxylate (R00774, EC 6.3.4.6). Catalysed by urea/guanidine carboxylase: IMCC26134_01600.
  Urea-1-carboxylate <=> CO2. Urea-1-carboxylate + H2O <=> 2 CO2 + 2 Ammonia (R00005, EC 3.5.1.54). Catalysed by allophanate hydrolase: IMCC26134_01595.
  L-Arginine <=> Agmatine. L-Arginine <=> Agmatine + CO2 (R00566, EC 4.1.1.19). Catalysed by arginine decarboxylase: IMCC26134_06290.
  Agmatine <=> N-Carbamoylputrescine. Agmatine + H2O <=> N-Carbamoylputrescine + Ammonia (R01416, EC 3.5.3.12). Catalysed by agmatine deiminase: IMCC26134_02865.
  Isocitrate <=> Oxalosuccinate. Isocitrate + NADP+ <=> Oxalosuccinate + NADPH + H+ (R01899, EC 1.1.1.42). Catalysed by isocitrate dehydrogenase: IMCC26134_10960.
  Oxalosuccinate <=> 2-Oxoglutarate. Oxalosuccinate <=> 2-Oxoglutarate + CO2 (R00268, EC 1.1.1.42). Catalysed by isocitrate dehydrogenase: IMCC26134_10960.
  (S)-Malate <=> Oxaloacetate. (S)-Malate + Quinone <=> Oxaloacetate + Hydroquinone (R00361, EC 1.1.5.4). Catalysed by malate dehydrogenase (quinone): IMCC26134_08585.
  (S)-Malate <=> Fumarate. (S)-Malate <=> Fumarate + H2O (R01082, EC 4.2.1.2). Catalysed by fumarate hydratase, class I: IMCC26134_01005.
  D-Glucose 1-phosphate <=> alpha-D-Glucose 6-phosphate (R00959, EC 5.4.2.2). Catalysed by phosphoglucomutase: IMCC26134_03935.
  alpha-D-Glucose 6-phosphate <=> beta-D-Glucose 6-phosphate (R02739, EC 5.3.1.9). Catalysed by glucose-6-phosphate isomerase: pgi (IMCC26134_07600).
  beta-D-Glucose 6-phosphate <=> D-Glucono-1,5-lactone 6-phosphate. beta-D-Glucose 6-phosphate + NADP+ <=> D-Glucono-1,5-lactone 6-phosphate + NADPH + H+ (R02736, EC 1.1.1.363, 1.1.1.49). Catalysed by glucose-6-phosphate 1-dehydrogenase: IMCC26134_09595.
  D-Glucono-1,5-lactone 6-phosphate <=> 6-Phospho-D-gluconate. D-Glucono-1,5-lactone 6-phosphate + H2O <=> 6-Phospho-D-gluconate (R02035, EC 3.1.1.31). Catalysed by 6-phosphogluconolactonase: IMCC26134_09585.
  6-Phospho-D-gluconate <=> D-Ribulose 5-phosphate. 6-Phospho-D-gluconate + NADP+ <=> D-Ribulose 5-phosphate + CO2 + NADPH + H+ (R01528, EC 1.1.1.44). Catalysed by 6-phosphogluconate dehydrogenase: IMCC26134_13295.
  6-Phospho-D-gluconate <=> D-Ribulose 5-phosphate. 6-Phospho-D-gluconate + NAD+ <=> D-Ribulose 5-phosphate + CO2 + NADH + H+ (R10221, EC 1.1.1.343). Catalysed by 6-phosphogluconate dehydrogenase: IMCC26134_13295.
  beta-D-Glucose 6-phosphate <=> D-Glucono-1,5-lactone 6-phosphate. beta-D-Glucose 6-phosphate + NAD+ <=> D-Glucono-1,5-lactone 6-phosphate + NADH + H+ (R10907, EC 1.1.1.363). Catalysed by glucose-6-phosphate 1-dehydrogenase: IMCC26134_09595.
  alpha-D-Glucose 6-phosphate <=> beta-D-Fructose 6-phosphate (R02740, EC 5.3.1.9). Catalysed by glucose-6-phosphate isomerase: pgi.
  alpha-D-Glucose 6-phosphate <=> D-Fructose 6-phosphate (R13199, EC 5.3.1.9). Catalysed by glucose-6-phosphate isomerase: pgi.
  D-Glucose 1-phosphate <=> D-Glucose 6-phosphate (R08639, EC 5.4.2.2). Catalysed by phosphoglucomutase: IMCC26134_03935.
  D-Glucose 6-phosphate <=> D-Glucose. ATP + D-Glucose <=> ADP + D-Glucose 6-phosphate (R00299, EC 2.7.1.2). Catalysed by glucokinase: IMCC26134_05715.
  D-Gluconic acid <=> 6-Phospho-D-gluconate. ATP + D-Gluconic acid <=> ADP + 6-Phospho-D-gluconate (R01737, EC 2.7.1.12). Catalysed by gluconokinase: IMCC26134_13535.
  D-Glucose 6-phosphate <=> D-Fructose 6-phosphate (R00771, EC 5.3.1.9). Catalysed by glucose-6-phosphate isomerase: pgi.
  D-Glucose 6-phosphate <=> 1D-myo-Inositol 3-phosphate (R07324, EC 5.5.1.4). Catalysed by myo-inositol-1-phosphate synthase: IMCC26134_14815.
  1D-myo-Inositol 3-phosphate <=> myo-Inositol. 1D-myo-Inositol 3-phosphate + H2O <=> myo-Inositol + Orthophosphate (R01187, EC 3.1.3.25). Catalysed by myo-inositol-1(or 4)-monophosphatase: IMCC26134_01525, IMCC26134_04725.
  Starch <=> D-Glucose 1-phosphate. Starch + Orthophosphate <=> Amylose + D-Glucose 1-phosphate (R02111, EC 2.4.1.1). Catalysed by glycogen phosphorylase: IMCC26134_07260; 4-alpha-glucanotransferase: IMCC26134_06610.
  L-Homoserine <=> O-Succinyl-L-homoserine. Succinyl-CoA + L-Homoserine <=> CoA + O-Succinyl-L-homoserine (R01777, EC 2.3.1.46). Catalysed by homoserine O-acetyltransferase/O-succinyltransferase: metX (IMCC26134_12745).
  O-Succinyl-L-homoserine <=> Succinate + L-Cystathionine. O-Succinyl-L-homoserine + L-Cysteine <=> L-Cystathionine + Succinate (R03260, EC 2.5.1.48). Catalysed by cystathionine gamma-synthase: IMCC26134_00355.
  Succinate <=> Succinyl-CoA. ATP + Succinate + CoA <=> ADP + Orthophosphate + Succinyl-CoA (R00405, EC 6.2.1.5). Catalysed by succinyl-CoA synthetase alpha subunit: IMCC26134_08670; succinyl-CoA synthetase beta subunit: sucC (IMCC26134_08665).
  Succinate <=> Fumarate. Quinone + Succinate <=> Hydroquinone + Fumarate (R02164, EC 1.3.5.1). Catalysed by succinate dehydrogenase flavoprotein subunit: sdhA (IMCC26134_11240); succinate dehydrogenase iron-sulfur subunit: IMCC26134_11235; succinate dehydrogenase cytochrome b subunit: IMCC26134_11245.
  Fe-coproporphyrin III <=> Coproporphyrin III. Fe-coproporphyrin III + 2 H+ <=> Coproporphyrin III + Fe2+ (R11329, EC 4.99.1.9). Catalysed by protoporphyrin/coproporphyrin ferrochelatase: IMCC26134_11160.
  Aminofructose 6-phosphate <=> Iminoerythrose 4-phosphate. Aminofructose 6-phosphate + D-Ribose 5-phosphate <=> Iminoerythrose 4-phosphate + Sedoheptulose 7-phosphate (R06590, EC 2.2.1.1). Catalysed by transketolase: IMCC26134_01975, IMCC26134_01980, IMCC26134_03910.
  AMP <=> ADP. ATP + AMP <=> 2 ADP (R00127, EC 2.7.4.3). Catalysed by adenylate kinase: IMCC26134_12610, IMCC26134_13030.
  IMP <=> 1-(5'-Phosphoribosyl)-5-formamido-4-imidazolecarboxamide. IMP + H2O <=> 1-(5'-Phosphoribosyl)-5-formamido-4-imidazolecarboxamide (R01127, EC 3.5.4.10). Catalysed by phosphoribosylaminoimidazolecarboxamide formyltransferase / IMP cyclohydrolase: purH (IMCC26134_04720).
  IMP <=> Xanthosine 5'-phosphate. IMP + NAD+ + H2O <=> Xanthosine 5'-phosphate + NADH + H+ (R01130, EC 1.1.1.205). Catalysed by IMP dehydrogenase: IMCC26134_10065.
  Xanthosine 5'-phosphate <=> Xanthine. Xanthosine 5'-phosphate + Diphosphate <=> Xanthine + 5-Phospho-alpha-D-ribose 1-diphosphate (R02142, EC 2.4.2.8). Catalysed by hypoxanthine phosphoribosyltransferase: IMCC26134_05220, IMCC26134_05615.
  Xanthosine 5'-phosphate <=> Xanthosine. Xanthosine 5'-phosphate + H2O <=> Xanthosine + Orthophosphate (R02719, EC 3.1.3.5). Catalysed by 5'/3'-nucleotidase: IMCC26134_06870.
  Xanthosine <=> Xanthine. Xanthosine + Orthophosphate <=> Xanthine + alpha-D-Ribose 1-phosphate (R02297, EC 2.4.2.1). Catalysed by purine/pyrimidine-nucleoside phosphorylase: IMCC26134_00415.
  Sulfate <=> Adenylyl sulfate. ATP + Sulfate <=> Diphosphate + Adenylyl sulfate (R00529, EC 2.7.7.4). Catalysed by sulfate adenylyltransferase subunit 1: IMCC26134_10380; sulfate adenylyltransferase subunit 2: IMCC26134_10385.
  L-Asparagine <=> L-Aspartate. ATP + L-Aspartate + L-Glutamine + H2O <=> AMP + Diphosphate + L-Asparagine + L-Glutamate (R00578, EC 6.3.5.4). Catalysed by asparagine synthase (glutamine-hydrolysing): IMCC26134_06160.
  5-Phosphoribosylamine <=> 5-Phospho-alpha-D-ribose 1-diphosphate. 5-Phosphoribosylamine + Diphosphate + L-Glutamate <=> L-Glutamine + 5-Phospho-alpha-D-ribose 1-diphosphate + H2O (R01072, EC 2.4.2.14). Catalysed by amidophosphoribosyltransferase: IMCC26134_06460.
  L-Leucine <=> 4-Methyl-2-oxopentanoate. L-Leucine + 2-Oxoglutarate <=> 4-Methyl-2-oxopentanoate + L-Glutamate (R01090, EC 2.6.1.42). Catalysed by branched-chain amino acid aminotransferase: IMCC26134_02450, IMCC26134_05485, IMCC26134_10875.
  Butanoyl-CoA <=> Crotonoyl-CoA. Butanoyl-CoA + NAD+ <=> Crotonoyl-CoA + NADH + H+ (R01171, EC 1.3.1.44). Catalysed by enoyl-[acyl-carrier protein] reductase / trans-2-enoyl-CoA reductase (NAD+): IMCC26134_03725.
  alpha-D-Glucose <=> beta-D-Glucose (R01602, EC 5.1.3.3). Catalysed by aldose 1-epimerase: IMCC26134_02110, IMCC26134_05035.
  beta-D-Glucose <=> beta-D-Glucose 6-phosphate. ATP + beta-D-Glucose <=> ADP + beta-D-Glucose 6-phosphate (R01600, EC 2.7.1.2). Catalysed by glucokinase: IMCC26134_05715.
  Apo-[acyl-carrier protein] <=> Acyl-carrier protein. CoA + Apo-[acyl-carrier protein] <=> Adenosine 3',5'-bisphosphate + Acyl-carrier protein (R01625, EC 2.7.8.7). Catalysed by holo-[acyl-carrier protein] synthase: IMCC26134_12945.
  alpha-D-Glucose <=> alpha-D-Glucose 6-phosphate. ATP + alpha-D-Glucose <=> ADP + alpha-D-Glucose 6-phosphate (R01786, EC 2.7.1.2). Catalysed by glucokinase: IMCC26134_05715.
  N-Acetylornithine <=> N-Acetyl-L-glutamate 5-semialdehyde. N-Acetylornithine + 2-Oxoglutarate <=> N-Acetyl-L-glutamate 5-semialdehyde + L-Glutamate (R02283, EC 2.6.1.11). Catalysed by acetylornithine/N-succinyldiaminopimelate aminotransferase: IMCC26134_15215.
  Prunasin <=> Mandelonitrile. Prunasin + H2O <=> Mandelonitrile + D-Glucose (R02558, EC 3.2.1.21). Catalysed by beta-glucosidase: IMCC26134_08415, IMCC26134_12475; beta-glucosidase: IMCC26134_09055.
  Prunasin <=> Amygdalin. Prunasin + D-Glucose <=> Amygdalin + H2O (R02985, EC 3.2.1.21). Catalysed by beta-glucosidase: IMCC26134_08415, IMCC26134_12475; beta-glucosidase: IMCC26134_09055.
  5-Phosphoribosylamine <=> 5'-Phosphoribosylglycinamide. ATP + 5-Phosphoribosylamine + Glycine <=> ADP + Orthophosphate + 5'-Phosphoribosylglycinamide (R04144, EC 6.3.4.13). Catalysed by phosphoribosylamine---glycine ligase: IMCC26134_09745.
  5'-Phosphoribosylglycinamide <=> 5'-Phosphoribosyl-N-formylglycinamide. 10-Formyltetrahydrofolate + 5'-Phosphoribosylglycinamide <=> Tetrahydrofolate + 5'-Phosphoribosyl-N-formylglycinamide (R04325, EC 2.1.2.2). Catalysed by phosphoribosylglycinamide formyltransferase 1: IMCC26134_00270.
  5'-Phosphoribosyl-N-formylglycinamide <=> 2-(Formamido)-N1-(5'-phosphoribosyl)acetamidine. ATP + 5'-Phosphoribosyl-N-formylglycinamide + L-Glutamine + H2O <=> ADP + Orthophosphate + 2-(Formamido)-N1-(5'-phosphoribosyl)acetamidine + L-Glutamate (R04463, EC 6.3.5.3). Catalysed by phosphoribosylformylglycinamidine synthase: IMCC26134_06455.
  2-(Formamido)-N1-(5'-phosphoribosyl)acetamidine <=> Aminoimidazole ribotide. ATP + 2-(Formamido)-N1-(5'-phosphoribosyl)acetamidine <=> ADP + Orthophosphate + Aminoimidazole ribotide (R04208, EC 6.3.3.1). Catalysed by phosphoribosylformylglycinamidine cyclo-ligase: IMCC26134_06465.
  Aminoimidazole ribotide <=> 5-Carboxyamino-1-(5-phospho-D-ribosyl)imidazole. ATP + Aminoimidazole ribotide + HCO3- <=> ADP + Orthophosphate + 5-Carboxyamino-1-(5-phospho-D-ribosyl)imidazole (R07404, EC 6.3.4.18). Catalysed by 5-(carboxyamino)imidazole ribonucleotide synthase: IMCC26134_00350.
  5-Carboxyamino-1-(5-phospho-D-ribosyl)imidazole <=> 1-(5-Phospho-D-ribosyl)-5-amino-4-imidazolecarboxylate (R07405, EC 5.4.99.18). Catalysed by 5-(carboxyamino)imidazole ribonucleotide mutase: IMCC26134_00345.
  1-(5-Phospho-D-ribosyl)-5-amino-4-imidazolecarboxylate <=> 1-(5'-Phosphoribosyl)-5-amino-4-(N-succinocarboxamide)-imidazole. ATP + 1-(5-Phospho-D-ribosyl)-5-amino-4-imidazolecarboxylate + L-Aspartate <=> ADP + Orthophosphate + 1-(5'-Phosphoribosyl)-5-amino-4-(N-succinocarboxamide)-imidazole (R04591, EC 6.3.2.6). Catalysed by phosphoribosylaminoimidazole-succinocarboxamide synthase: IMCC26134_00325.
  1-(5'-Phosphoribosyl)-5-amino-4-(N-succinocarboxamide)-imidazole <=> 1-(5'-Phosphoribosyl)-5-amino-4-imidazolecarboxamide. 1-(5'-Phosphoribosyl)-5-amino-4-(N-succinocarboxamide)-imidazole <=> Fumarate + 1-(5'-Phosphoribosyl)-5-amino-4-imidazolecarboxamide (R04559, EC 4.3.2.2). Catalysed by adenylosuccinate lyase: IMCC26134_14505.
  1-(5'-Phosphoribosyl)-5-amino-4-imidazolecarboxamide <=> 1-(5'-Phosphoribosyl)-5-formamido-4-imidazolecarboxamide. 10-Formyltetrahydrofolate + 1-(5'-Phosphoribosyl)-5-amino-4-imidazolecarboxamide <=> Tetrahydrofolate + 1-(5'-Phosphoribosyl)-5-formamido-4-imidazolecarboxamide (R04560, EC 2.1.2.3). Catalysed by phosphoribosylaminoimidazolecarboxamide formyltransferase / IMP cyclohydrolase: purH.
  2-Octaprenyl-6-methoxy-1,4-benzoquinone <=> 2-Octaprenyl-3-methyl-6-methoxy-1,4-benzoquinone. 2-Octaprenyl-6-methoxy-1,4-benzoquinone + S-Adenosyl-L-methionine <=> 2-Octaprenyl-3-methyl-6-methoxy-1,4-benzoquinone + S-Adenosyl-L-homocysteine (R04990). Catalysed by demethylmenaquinone methyltransferase / 2-methoxy-6-polyprenyl-1,4-benzoquinol methylase: IMCC26134_08350.
  UDP-glucose <=> D-Glucose 1-phosphate. UTP + D-Glucose 1-phosphate <=> Diphosphate + UDP-glucose (R00289, EC 2.7.7.9). Catalysed by UTP--glucose-1-phosphate uridylyltransferase: IMCC26134_06330.
  UDP-glucose <=> Amylose. UDP-glucose + Amylose <=> UDP + Amylose (R00292, EC 2.4.1.11). Catalysed by glycogen synthase: IMCC26134_08020.
  Sucrose <=> D-Fructose. Sucrose + H2O <=> D-Fructose + D-Glucose (R00801, EC 3.2.1.20). Catalysed by alpha-glucosidase: IMCC26134_08835.
  (S)-3-Methyl-2-oxopentanoic acid + Enzyme N6-(lipoyl)lysine <=> [Dihydrolipoyllysine-residue (2-methylpropanoyl)transferase] S-(2-methylbutanoyl)dihydrolipoyllysine + CO2 (R04225, EC 1.2.4.4). Catalysed by 2-oxoisovalerate dehydrogenase E1 component: IMCC26134_03420.
  Enzyme N6-(dihydrolipoyl)lysine + NAD+ <=> Enzyme N6-(lipoyl)lysine + NADH + H+ (R07618, EC 1.8.1.4). Catalysed by dihydrolipoyl dehydrogenase: IMCC26134_03360, IMCC26134_07630.

## Other genes on the map
  IMCC26134_10825: pyruvate phosphate dikinase [K01006; EC 2.7.9.1]
  IMCC26134_05650: fatty acid synthesis protein PlsX [K03621; EC 2.3.1.274]
  IMCC26134_02860: acyltransferase [K12251; EC 3.5.1.53]

## Modules complete in this genome
  Lysine biosynthesis, DAP aminotransferase pathway, aspartate => lysine (M00527)
  Valine/isoleucine biosynthesis, pyruvate => valine / 2-oxobutanoate => isoleucine (M00019)
  Cysteine biosynthesis, serine => cysteine (M00021)
  Tryptophan biosynthesis, chorismate => tryptophan (M00023)
  Pantothenate biosynthesis, valine/L-aspartate => pantothenate (M00119)
  Threonine biosynthesis, aspartate => homoserine => threonine (M00018)
  Heme biosynthesis, plants and bacteria, glutamate => heme (M00121)
  Leucine biosynthesis, 2-oxoisovalerate => 2-oxoisocaproate (M00432)

## Related pathways
  Glycolysis / Gluconeogenesis; Citrate cycle (TCA cycle); Pentose phosphate pathway; Ascorbate and aldarate metabolism; Mycolic acid biosynthesis; Ubiquinone and other terpenoid-quinone biosynthesis; Arginine biosynthesis; Purine metabolism; Alanine, aspartate and glutamate metabolism; Glycine, serine and threonine metabolism; Monobactam biosynthesis; Cysteine and methionine metabolism; Valine, leucine and isoleucine degradation; Valine, leucine and isoleucine biosynthesis; Lysine biosynthesis; Carbapenem biosynthesis; Histidine metabolism; Tryptophan metabolism; Phenylalanine, tyrosine and tryptophan biosynthesis; Novobiocin biosynthesis; Cyanoamino acid metabolism; Starch and sucrose metabolism; Streptomycin biosynthesis; Polyketide sugar unit biosynthesis; Acarbose and validamycin biosynthesis; Glycerophospholipid metabolism; Glyoxylate and dicarboxylate metabolism; Butanoate metabolism; Riboflavin metabolism; Pantothenate and CoA biosynthesis; Porphyrin metabolism; Terpenoid backbone biosynthesis; Biosynthesis of various plant secondary metabolites; Biosynthesis of vancomycin group antibiotics
